A KEGG organism pathway
Organism: Leptospira interrogans serovar Lai IPAV (Prokaryotes > Bacteria > Spirochaetota > Leptospira) (part 2 of 2)
The steps and any description are KEGG's general ones. This genome's genes are matched to them by orthology.

Further reactions:
* L-Methionine <=> S-Adenosyl-L-methionine. Orthophosphate + Diphosphate + S-Adenosyl-L-methionine <=> ATP + L-Methionine + H2O (R00177, EC 2.5.1.6). Catalysed by S-adenosylmethionine synthetase: metK (LIF_A2156).
* Chorismate <=> Prephenate (R01715, EC 5.4.99.5). Catalysed by chorismate mutase / prephenate dehydratase: pheA (LIF_A1019).
* Prephenate <=> Phenylpyruvate. Prephenate <=> Phenylpyruvate + H2O + CO2 (R01373, EC 4.2.1.51). Catalysed by chorismate mutase / prephenate dehydratase: pheA.
* Phenylpyruvate <=> L-Phenylalanine. L-Phenylalanine + 2-Oxoglutarate <=> Phenylpyruvate + L-Glutamate (R00694, EC 2.6.1.1, 2.6.1.9). Catalysed by aspartate aminotransferase: LIF_A1730; histidinol-phosphate aminotransferase: hisC.
* L-Arogenate <=> L-Phenylalanine. L-Arogenate <=> L-Phenylalanine + H2O + CO2 (R00691, EC 4.2.1.51). Catalysed by chorismate mutase / prephenate dehydratase: pheA.
* L-Glutamate + L-Cysteine => gamma-L-Glutamyl-L-cysteine. ATP + L-Glutamate + L-Cysteine <=> ADP + Orthophosphate + gamma-L-Glutamyl-L-cysteine (R00894, EC 6.3.2.2). Catalysed by glutamate---cysteine ligase: gshA (LIF_A1709).
* trans,trans-Farnesyl diphosphate <=> di-trans,poly-cis-Undecaprenyl diphosphate. trans,trans-Farnesyl diphosphate + 8 Isopentenyl diphosphate <=> di-trans,poly-cis-Undecaprenyl diphosphate + 8 Diphosphate (R06447, EC 2.5.1.31). Catalysed by undecaprenyl diphosphate synthase: uppS (LIF_A2642).
* trans,trans-Farnesyl diphosphate <=> all-trans-Octaprenyl diphosphate. trans,trans-Farnesyl diphosphate + 5 Isopentenyl diphosphate <=> all-trans-Octaprenyl diphosphate + 5 Diphosphate (R09248, EC 2.5.1.90). Catalysed by octaprenyl-diphosphate synthase: ispA (LIF_A2589).
* Acetaldehyde <=> Acetate. Acetaldehyde + NAD+ + H2O <=> Acetate + NADH + H+ (R00710, EC 1.2.1.3). Catalysed by aldehyde dehydrogenase (NAD+): putA (LIF_A0712).
* Acetate <=> Acetyl-CoA. ATP + Acetate + CoA <=> AMP + Diphosphate + Acetyl-CoA (R00235, EC 6.2.1.1). Catalysed by acetyl-CoA synthetase: acs (LIF_A3395).
* Propanoyl-CoA + Acetyl-CoA <=> 2-Methylacetoacetyl-CoA. Propanoyl-CoA + Acetyl-CoA <=> CoA + 2-Methylacetoacetyl-CoA (R00927, EC 2.3.1.16). Catalysed by acetyl-CoA acyltransferase: LIF_A2200, LIF_A3278.
* Malonyl-CoA <=> Dodecanoyl-[acyl-carrier protein]. Malonyl-CoA + Acetyl-CoA <=> Dodecanoyl-[acyl-carrier protein] (R11671). Catalysed by 3-oxoacyl-[acyl-carrier protein] reductase: fabG (LIF_A0019), fabG (LIF_A1898), fabG (LIF_A2796), fabG (LIF_B065), LIF_B099.
* L-Aspartate <=> Oxaloacetate. L-Aspartate + 2-Oxoglutarate <=> Oxaloacetate + L-Glutamate (R00355, EC 2.6.1.1). Catalysed by aspartate aminotransferase: LIF_A1730.
* Oxaloacetate <=> Phosphoenolpyruvate. ATP + Oxaloacetate <=> ADP + Phosphoenolpyruvate + CO2 (R00341, EC 4.1.1.49). Catalysed by phosphoenolpyruvate carboxykinase (ATP): pckA (LIF_A0216).
* Pyruvate <=> Phosphoenolpyruvate. ATP + Pyruvate <=> ADP + Phosphoenolpyruvate (R00200, EC 2.7.1.40). Catalysed by pyruvate kinase: pykF (LIF_A2377), pykF (LIF_B281).
* Pyruvate <=> Acetyl-CoA. Pyruvate + CoA + NAD+ <=> Acetyl-CoA + CO2 + NADH + H+ (R00209, EC 1.2.1.104). Catalysed by pyruvate dehydrogenase E1 component subunit alpha: acoA (LIF_A1625); pyruvate dehydrogenase E1 component subunit beta: acoB (LIF_A1624); dihydrolipoyl dehydrogenase: lpd; pyruvate dehydrogenase E2 component (dihydrolipoyllysine-residue acetyltransferase): aceF (LIF_A1623).
* 4-Coumarate <=> 4-Hydroxystyrene. 4-Coumarate <=> 4-Hydroxystyrene + CO2 (R02952, EC 4.1.1.102). Catalysed by flavin prenyltransferase: ubiX.
* L-Tyrosine <=> 3-(4-Hydroxyphenyl)pyruvate. L-Tyrosine + 2-Oxoglutarate <=> 3-(4-Hydroxyphenyl)pyruvate + L-Glutamate (R00734, EC 2.6.1.1, 2.6.1.9). Catalysed by aspartate aminotransferase: LIF_A1730; histidinol-phosphate aminotransferase: hisC.
* Dimethylallyl diphosphate <=> tRNA containing 6-isopentenyladenosine. Dimethylallyl diphosphate + tRNA adenine <=> Diphosphate + tRNA containing 6-isopentenyladenosine (R01122, EC 2.5.1.75). Catalysed by tRNA dimethylallyltransferase: miaA (LIF_A1219).
* Dimethylallyl diphosphate <=> 1-Hydroxy-2-methyl-2-butenyl 4-diphosphate. Dimethylallyl diphosphate + 2 Oxidized ferredoxin + H2O <=> 1-Hydroxy-2-methyl-2-butenyl 4-diphosphate + 2 Reduced ferredoxin + 2 H+ (R08210, EC 1.17.7.4). Catalysed by 4-hydroxy-3-methylbut-2-en-1-yl diphosphate reductase: lytB.
* Chorismate <=> 3-[(1-Carboxyvinyl)oxy]benzoate. Chorismate <=> 3-[(1-Carboxyvinyl)oxy]benzoate + H2O (R10666, EC 4.2.1.151). Catalysed by chorismate dehydratase: LIF_A1647.
* Dehypoxanthine futalosine <=> Cyclic dehypoxanthine futalosine. Dehypoxanthine futalosine + S-Adenosyl-L-methionine <=> Cyclic dehypoxanthine futalosine + 5'-Deoxyadenosine + L-Methionine (R08588, EC 1.21.98.1). Catalysed by cyclic dehypoxanthinyl futalosine synthase: thiH (LIF_A2213).
* Cyclic dehypoxanthine futalosine <=> 1,4-Dihydroxy-6-naphthoate. Cyclic dehypoxanthine futalosine <=> 1,4-Dihydroxy-6-naphthoate + Glycerone (R08589, EC 4.1.99.29). Catalysed by 5,8-dihydroxy-2-naphthoate synthase: LIF_B003.
* L-Valine <=> 3-Methyl-2-oxobutanoic acid. L-Valine + Pyruvate <=> 3-Methyl-2-oxobutanoic acid + L-Alanine (R01215, EC 2.6.1.66). Catalysed by valine--pyruvate aminotransferase: LIF_A0148; alanine-synthesizing transaminase: LIF_A2468.
* 2-Oxoglutarate <=> Succinyl-CoA. 2-Oxoglutarate + CoA + NAD+ <=> Succinyl-CoA + CO2 + NADH + H+ (R08549, EC 1.2.1.105). Catalysed by 2-oxoglutarate dehydrogenase E1 component: sucA (LIF_A0993); dihydrolipoyl dehydrogenase: lpd; 2-oxoglutarate dehydrogenase E2 component (dihydrolipoamide succinyltransferase): aceF (LIF_A0991).
* L-Glutamate <=> 2-Oxoglutarate. 2 L-Glutamate + NADP+ <=> L-Glutamine + 2-Oxoglutarate + NADPH + H+ (R00114, EC 1.4.1.13). Catalysed by glutamate synthase (NADPH) large chain: LIF_A0777.
* L-Glutamate <=> L-Glutamyl 5-phosphate. ATP + L-Glutamate <=> ADP + L-Glutamyl 5-phosphate (R00239, EC 2.7.2.11). Catalysed by glutamate 5-kinase: proB (LIF_A0699).
* L-Glutamate <=> N-Acetyl-L-glutamate. Acetyl-CoA + L-Glutamate <=> CoA + N-Acetyl-L-glutamate (R00259, EC 2.3.1.1). Catalysed by glutamate N-acetyltransferase / amino-acid N-acetyltransferase: argJ (LIF_A3269).
* N-Acetyl-L-glutamate <=> N-Acetyl-L-glutamate 5-phosphate. ATP + N-Acetyl-L-glutamate <=> ADP + N-Acetyl-L-glutamate 5-phosphate (R02649, EC 2.7.2.8). Catalysed by acetylglutamate kinase: LIF_A2203, argB (LIF_B092).
* Uroporphyrinogen I <=> Coproporphyrinogen I. Uroporphyrinogen I <=> Coproporphyrinogen I + 4 CO2 (R04972, EC 4.1.1.37). Catalysed by uroporphyrinogen decarboxylase: hemE.
* Coproporphyrinogen III <=> Coproporphyrin III. Coproporphyrinogen III + 3 Oxygen <=> Coproporphyrin III + 3 Hydrogen peroxide (R04178, EC 1.3.3.15). Catalysed by protoporphyrinogen/coproporphyrinogen III oxidase: LIF_B014.
* Heme <=> Heme O. Heme + H2O + trans,trans-Farnesyl diphosphate <=> Heme O + Diphosphate (R07411, EC 2.5.1.141). Catalysed by heme o synthase: cyoE (LIF_A0205).
* Heme O <=> Heme A. Heme O + H2O + 2 Acceptor <=> Heme A + 2 Reduced acceptor (R07412, EC 1.17.99.9). Catalysed by heme a synthase: ctaA (LIF_A0206).
* Heme <=> Biliverdin. Heme + 6 Reduced ferredoxin + 3 Oxygen + 6 H+ <=> Biliverdin + Fe2+ + CO + 6 Oxidized ferredoxin + 3 H2O (R11579, EC 1.14.15.20). Catalysed by heme oxygenase (biliverdin-producing, ferredoxin): LIF_B150.
* 3-Phospho-D-glycerate <=> 3-Phospho-D-glyceroyl phosphate. ATP + 3-Phospho-D-glycerate <=> ADP + 3-Phospho-D-glyceroyl phosphate (R01512, EC 2.7.2.3). Catalysed by phosphoglycerate kinase: pgk (LIF_A1382).
* 3-Phospho-D-glycerate <=> 3-Phosphonooxypyruvate. 3-Phospho-D-glycerate + NAD+ <=> 3-Phosphonooxypyruvate + NADH + H+ (R01513, EC 1.1.1.95). Catalysed by D-3-phosphoglycerate dehydrogenase / 2-oxoglutarate reductase: serA (LIF_A1315), serA (LIF_A1534).
* L-Serine <=> O-Phospho-L-serine. O-Phospho-L-serine + H2O <=> L-Serine + Orthophosphate (R00582, EC 3.1.3.3). Catalysed by phosphoserine phosphatase: serB (LIF_A1744).
* O-Phospho-L-serine <=> 3-Phosphonooxypyruvate. O-Phospho-L-serine + 2-Oxoglutarate <=> 3-Phosphonooxypyruvate + L-Glutamate (R04173, EC 2.6.1.52). Catalysed by phosphoserine aminotransferase: serC (LIF_A0309).
* L-Homocysteine <=> L-Methionine. 5-Methyltetrahydrofolate + L-Homocysteine <=> Tetrahydrofolate + L-Methionine (R00946, EC 2.1.1.13). Catalysed by 5-methyltetrahydrofolate--homocysteine methyltransferase: metH (LIF_B087).
* 2-(2'-Methylthio)ethylmalic acid <=> 3-(2'-Methylthio)ethylmalic acid (R08620, EC 4.2.1.170). Catalysed by 3-isopropylmalate/(R)-2-methylmalate dehydratase large subunit: leuC.
* 2-Oxo-5-methylthiopentanoic acid <=> Homomethionine. 2-Oxo-5-methylthiopentanoic acid + L-Amino acid <=> Homomethionine + 2-Oxo acid (R08622, EC 2.6.1.-). Catalysed by branched-chain amino acid aminotransferase: ilvE.
* D-Glycerate <=> 2-Phospho-D-glycerate. D-Glycerate + ATP <=> 2-Phospho-D-glycerate + ADP (R08572, EC 2.7.1.165). Catalysed by glycerate 2-kinase: gckA (LIF_A2066).
* 2-Phospho-D-glycerate <=> Phosphoenolpyruvate. 2-Phospho-D-glycerate <=> Phosphoenolpyruvate + H2O (R00658, EC 4.2.1.11). Catalysed by enolase 1/2/3: eno (LIF_A1572).
* 2-Phospho-D-glycerate <=> 3-Phospho-D-glycerate (R01518, EC 5.4.2.11, 5.4.2.12). Catalysed by 2,3-bisphosphoglycerate-independent phosphoglycerate mutase: gpmI (LIF_A0377); 2,3-bisphosphoglycerate-dependent phosphoglycerate mutase: gpmB (LIF_B121).
* Ammonia <=> L-Glutamine. L-Glutamine + H2O <=> L-Glutamate + Ammonia (R00256, EC 3.5.1.2, 6.3.5.5). Catalysed by carbamoyl-phosphate synthase large subunit: LIF_A0589; carbamoyl-phosphate synthase small subunit: carA; phosphoribosylformylglycinamidine synthase subunit PurQ / glutaminase: purL (LIF_A2819).
* L-Proline <=> (S)-1-Pyrroline-5-carboxylate. L-Proline + NAD+ <=> (S)-1-Pyrroline-5-carboxylate + NADH + H+ (R01248, EC 1.5.1.2). Catalysed by pyrroline-5-carboxylate reductase: proC (LIF_A1189).
* L-Proline <=> (S)-1-Pyrroline-5-carboxylate. L-Proline + NADP+ <=> (S)-1-Pyrroline-5-carboxylate + NADPH + H+ (R01251, EC 1.5.1.2). Catalysed by pyrroline-5-carboxylate reductase: proC.
* ATP + Glycerol <=> ADP + sn-Glycerol 3-phosphate (R00847, EC 2.7.1.30). Catalysed by glycerol kinase: glpK (LIF_A1721), glpK (LIF_A2870).
* Links D-Glyceraldehyde and D-Glycerate. D-Glyceraldehyde + NAD+ + H2O <=> D-Glycerate + NADH + H+ (R01752, EC 1.2.1.3). Catalysed by aldehyde dehydrogenase (NAD+): putA.
* Links Triacylglycerol and 1,2-Diacyl-sn-glycerol. Triacylglycerol + H2O <=> 1,2-Diacyl-sn-glycerol + Fatty acid (R02250, EC 3.1.1.3). Catalysed by triacylglycerol lipase: LIF_A0484.
* CDP-diacylglycerol <=> Phosphatidylserine. CDP-diacylglycerol + L-Serine <=> CMP + Phosphatidylserine (R01800, EC 2.7.8.8). Catalysed by CDP-diacylglycerol---serine O-phosphatidyltransferase: pssA (LIF_A1162).
* Phosphatidylserine <=> Phosphatidylethanolamine. Phosphatidylserine <=> Phosphatidylethanolamine + CO2 (R02055, EC 4.1.1.65). Catalysed by phosphatidylserine decarboxylase: alsT (LIF_A2143).
* Phosphatidate <=> CDP-diacylglycerol. CTP + Phosphatidate <=> Diphosphate + CDP-diacylglycerol (R01799, EC 2.7.7.41). Catalysed by phosphatidate cytidylyltransferase: cdsA (LIF_A2641).
* Phosphatidate <=> 1-Acyl-sn-glycerol 3-phosphate. Phosphatidate + CoA <=> 1-Acyl-sn-glycerol 3-phosphate + Acyl-CoA (R02241, EC 2.3.1.51). Catalysed by 1-acyl-sn-glycerol-3-phosphate acyltransferase: LIF_A0074, plsC (LIF_A2403).
* ADP <=> ATP. ATP + NDP <=> ADP + Nucleoside triphosphate (R00331, EC 2.7.4.6). Catalysed by nucleoside-diphosphate kinase: ndk (LIF_A3322).
* L-Glutamate 5-semialdehyde <=> L-Glutamyl 5-phosphate. L-Glutamate 5-semialdehyde + Orthophosphate + NADP+ <=> L-Glutamyl 5-phosphate + NADPH + H+ (R03313, EC 1.2.1.41). Catalysed by glutamate-5-semialdehyde dehydrogenase: proA (LIF_A0701).
* N-Acetyl-L-glutamate 5-semialdehyde <=> N-Acetyl-L-glutamate 5-phosphate. N-Acetyl-L-glutamate 5-semialdehyde + Orthophosphate + NADP+ <=> N-Acetyl-L-glutamate 5-phosphate + NADPH + H+ (R03443, EC 1.2.1.38). Catalysed by N-acetyl-gamma-glutamyl-phosphate reductase: argC (LIF_A1775).
* S-Adenosylmethioninamine + Putrescine <=> Spermidine. S-Adenosylmethioninamine + Putrescine <=> 5'-Methylthioadenosine + Spermidine (R01920, EC 2.5.1.16). Catalysed by spermidine synthase: LIF_A3050, speE (LIF_B249).
* sn-Glycerol 3-phosphate <=> Glycerone phosphate. sn-Glycerol 3-phosphate + NAD+ <=> Glycerone phosphate + NADH + H+ (R00842, EC 1.1.1.94). Catalysed by glycerol-3-phosphate dehydrogenase (NAD(P)+): gpsA (LIF_A3146).
* sn-Glycerol 3-phosphate <=> Glycerone phosphate. sn-Glycerol 3-phosphate + NADP+ <=> Glycerone phosphate + NADPH + H+ (R00844, EC 1.1.1.94). Catalysed by glycerol-3-phosphate dehydrogenase (NAD(P)+): gpsA.
* sn-Glycerol 3-phosphate <=> Glycerone phosphate. sn-Glycerol 3-phosphate + FAD <=> Glycerone phosphate + FADH2 (R00848, EC 1.1.5.3). Catalysed by glycerol-3-phosphate dehydrogenase: glpA (LIF_A1822), glpA (LIF_A1843).
* sn-Glycerol 3-phosphate <=> 1-Acyl-sn-glycerol 3-phosphate. Acyl phosphate + sn-Glycerol 3-phosphate <=> 1-Acyl-sn-glycerol 3-phosphate + Orthophosphate (R12241, EC 2.3.1.275). Catalysed by acyl phosphate:glycerol-3-phosphate acyltransferase: LIF_A1049.
* D-Ribulose 5-phosphate <=> D-Xylulose 5-phosphate (R01529, EC 5.1.3.1). Catalysed by ribulose-phosphate 3-epimerase: rpe (LIF_A1957).
* 2-Polyprenyl-6-methoxy-1,4-benzoquinone <=> 2-Polyprenyl-3-methyl-6-methoxy-1,4-benzoquinone. 2-Polyprenyl-6-methoxy-1,4-benzoquinone + S-Adenosyl-L-methionine <=> 2-Polyprenyl-3-methyl-6-methoxy-1,4-benzoquinone + S-Adenosyl-L-homocysteine (R08774). Catalysed by demethylmenaquinone methyltransferase / 2-methoxy-6-polyprenyl-1,4-benzoquinol methylase: ubiE.
* D-Fructose 6-phosphate <=> D-Fructose 1,6-bisphosphate. ATP + D-Fructose 6-phosphate <=> ADP + D-Fructose 1,6-bisphosphate (R00756, EC 2.7.1.11). Catalysed by 6-phosphofructokinase 1: pfkA (LIF_B090).
* D-Fructose 1,6-bisphosphate <=> Glycerone phosphate + D-Glyceraldehyde 3-phosphate (R01068, EC 4.1.2.13). Catalysed by fructose-bisphosphate aldolase, class I: fbaB (LIF_A1233).
* D-Glyceraldehyde 3-phosphate <=> Glycerone phosphate (R01015, EC 5.3.1.1). Catalysed by triosephosphate isomerase (TIM): tpiA (LIF_A1377).
* D-Glyceraldehyde 3-phosphate <=> 3-Phospho-D-glyceroyl phosphate. D-Glyceraldehyde 3-phosphate + Orthophosphate + NAD+ <=> 3-Phospho-D-glyceroyl phosphate + NADH + H+ (R01061, EC 1.2.1.12). Catalysed by glyceraldehyde 3-phosphate dehydrogenase (phosphorylating): gapA (LIF_A1383).
* D-Glyceraldehyde 3-phosphate + D-Fructose 6-phosphate <=> D-Erythrose 4-phosphate + D-Xylulose 5-phosphate. D-Fructose 6-phosphate + D-Glyceraldehyde 3-phosphate <=> D-Erythrose 4-phosphate + D-Xylulose 5-phosphate (R01067, EC 2.2.1.1). Catalysed by transketolase: LIF_A1272, LIF_A1273, LIF_A2155, LIF_A2591.
* D-Glyceraldehyde 3-phosphate + Sedoheptulose 7-phosphate <=> D-Xylulose 5-phosphate + D-Ribose 5-phosphate. Sedoheptulose 7-phosphate + D-Glyceraldehyde 3-phosphate <=> D-Ribose 5-phosphate + D-Xylulose 5-phosphate (R01641, EC 2.2.1.1). Catalysed by transketolase: LIF_A1272, LIF_A1273, LIF_A2155, LIF_A2591.
* D-Ribose 5-phosphate <=> 5-Phospho-alpha-D-ribose 1-diphosphate. ATP + D-Ribose 5-phosphate <=> AMP + 5-Phospho-alpha-D-ribose 1-diphosphate (R01049, EC 2.7.6.1). Catalysed by ribose-phosphate pyrophosphokinase: prsA (LIF_A3058).
* D-Ribose 5-phosphate <=> D-Ribulose 5-phosphate (R01056, EC 5.3.1.6). Catalysed by ribose 5-phosphate isomerase B: rpiB (LIF_A0311).
* D-Glyceraldehyde 3-phosphate + Sedoheptulose 7-phosphate <=> D-Erythrose 4-phosphate + D-Fructose 6-phosphate. Sedoheptulose 7-phosphate + D-Glyceraldehyde 3-phosphate <=> D-Erythrose 4-phosphate + D-Fructose 6-phosphate (R08575, EC 2.2.1.2). Catalysed by transaldolase: mipB (LIF_A1865).
* D-Fructose 6-phosphate <=> D-Fructose 1,6-bisphosphate. D-Fructose 1,6-bisphosphate + H2O <=> D-Fructose 6-phosphate + Orthophosphate (R00762, EC 3.1.3.11). Catalysed by fructose-1,6-bisphosphatase I: fbp (LIF_A1814).
* 2-Oxoadipate <=> Glutaryl-CoA. 2-Oxoadipate + CoA + NAD+ <=> Glutaryl-CoA + CO2 + NADH + H+ (R01933, EC 1.2.1.-). Catalysed by dihydrolipoyl dehydrogenase: lpd; 2-oxoglutarate dehydrogenase E2 component (dihydrolipoamide succinyltransferase): aceF.
* Indole <=> L-Tryptophan. L-Serine + Indole <=> L-Tryptophan + H2O (R00674, EC 4.2.1.20). Catalysed by tryptophan synthase alpha chain: trpA; tryptophan synthase beta chain: trpB.
* S-Adenosyl-L-methionine <=> S-Adenosylmethioninamine. S-Adenosyl-L-methionine + H+ <=> S-Adenosylmethioninamine + CO2 (R00178, EC 4.1.1.50). Catalysed by S-adenosylmethionine decarboxylase: speD (LIF_B251).
* Prephenate <=> 3-(4-Hydroxyphenyl)pyruvate. Prephenate + NAD+ <=> 3-(4-Hydroxyphenyl)pyruvate + CO2 + NADH + H+ (R01728, EC 1.3.1.12). Catalysed by prephenate dehydrogenase: tyrA (LIF_A1020).
* Isocitrate <=> Oxalosuccinate. Isocitrate + NADP+ <=> Oxalosuccinate + NADPH + H+ (R01899, EC 1.1.1.42). Catalysed by isocitrate dehydrogenase: icd (LIF_A3240), leuB (LIF_A3324).
* Oxalosuccinate <=> 2-Oxoglutarate. Oxalosuccinate <=> 2-Oxoglutarate + CO2 (R00268, EC 1.1.1.42). Catalysed by isocitrate dehydrogenase: icd, leuB.
* (S)-Malate <=> Fumarate. (S)-Malate <=> Fumarate + H2O (R01082, EC 4.2.1.2). Catalysed by fumarate hydratase, class II: fumC (LIF_A0159).
* D-Glucose 1-phosphate <=> alpha-D-Glucose 6-phosphate (R00959, EC 5.4.2.2). Catalysed by phosphoglucomutase: manB (LIF_A1752).
* alpha-D-Glucose 6-phosphate <=> beta-D-Glucose 6-phosphate (R02739, EC 5.3.1.9). Catalysed by glucose-6-phosphate isomerase: pgi (LIF_A3108).
* D-Glucono-1,5-lactone 6-phosphate <=> 6-Phospho-D-gluconate. D-Glucono-1,5-lactone 6-phosphate + H2O <=> 6-Phospho-D-gluconate (R02035, EC 3.1.1.31). Catalysed by 6-phosphogluconolactonase: nagB (LIF_A1308).
* alpha-D-Glucose 6-phosphate <=> beta-D-Fructose 6-phosphate (R02740, EC 5.3.1.9). Catalysed by glucose-6-phosphate isomerase: pgi.
* alpha-D-Glucose 6-phosphate <=> D-Fructose 6-phosphate (R13199, EC 5.3.1.9). Catalysed by glucose-6-phosphate isomerase: pgi.
* D-Glucose 1-phosphate <=> D-Glucose 6-phosphate (R08639, EC 5.4.2.2). Catalysed by phosphoglucomutase: manB.
* D-Glucose 6-phosphate <=> D-Glucose. ATP + D-Glucose <=> ADP + D-Glucose 6-phosphate (R00299, EC 2.7.1.2). Catalysed by glucokinase: nagC (LIF_A1149).
* D-Glucose 6-phosphate <=> D-Fructose 6-phosphate (R00771, EC 5.3.1.9). Catalysed by glucose-6-phosphate isomerase: pgi.
* 1D-myo-Inositol 3-phosphate <=> myo-Inositol. 1D-myo-Inositol 3-phosphate + H2O <=> myo-Inositol + Orthophosphate (R01187, EC 3.1.3.25). Catalysed by myo-inositol-1(or 4)-monophosphatase: suhB (LIF_A0029), suhB (LIF_A0199), suhB (LIF_A1313), cysQ (LIF_A1889).
* L-Homoserine <=> O-Succinyl-L-homoserine. Succinyl-CoA + L-Homoserine <=> CoA + O-Succinyl-L-homoserine (R01777, EC 2.3.1.46). Catalysed by homoserine O-acetyltransferase/O-succinyltransferase: met2 (LIF_A1667).
* O-Succinyl-L-homoserine <=> Succinate + L-Cystathionine. O-Succinyl-L-homoserine + L-Cysteine <=> L-Cystathionine + Succinate (R03260, EC 2.5.1.48). Catalysed by cystathionine gamma-synthase: metC (LIF_A0102).
* Succinate <=> Succinyl-CoA. ATP + Succinate + CoA <=> ADP + Orthophosphate + Succinyl-CoA (R00405, EC 6.2.1.5). Catalysed by succinyl-CoA synthetase alpha subunit: sucD (LIF_A0892); succinyl-CoA synthetase beta subunit: sucC (LIF_A0893).
* Succinate <=> Fumarate. Quinone + Succinate <=> Hydroquinone + Fumarate (R02164, EC 1.3.5.1). Catalysed by succinate dehydrogenase flavoprotein subunit: sdhA (LIF_A1523); succinate dehydrogenase iron-sulfur subunit: LIF_A1522; succinate dehydrogenase cytochrome b subunit: LIF_A1524.
* Penicillin <=> 6-Aminopenicillanate. Penicillin + H2O <=> Carboxylate + 6-Aminopenicillanate (R02170, EC 3.5.1.11). Catalysed by penicillin G amidase: LIF_A0281.
* Fe-coproporphyrin III <=> Coproporphyrin III. Fe-coproporphyrin III + 2 H+ <=> Coproporphyrin III + Fe2+ (R11329, EC 4.99.1.9). Catalysed by protoporphyrin/coproporphyrin ferrochelatase: hemH.
* Aminofructose 6-phosphate <=> Iminoerythrose 4-phosphate. Aminofructose 6-phosphate + D-Ribose 5-phosphate <=> Iminoerythrose 4-phosphate + Sedoheptulose 7-phosphate (R06590, EC 2.2.1.1). Catalysed by transketolase: LIF_A1272, LIF_A1273, LIF_A2155, LIF_A2591.
* AMP <=> ADP. ATP + AMP <=> 2 ADP (R00127, EC 2.7.4.3). Catalysed by adenylate kinase: adk (LIF_A0622).
* IMP <=> 1-(5'-Phosphoribosyl)-5-formamido-4-imidazolecarboxamide. IMP + H2O <=> 1-(5'-Phosphoribosyl)-5-formamido-4-imidazolecarboxamide (R01127, EC 3.5.4.10). Catalysed by phosphoribosylaminoimidazolecarboxamide formyltransferase / IMP cyclohydrolase: purH (LIF_A1862).
* IMP <=> Xanthosine 5'-phosphate. IMP + NAD+ + H2O <=> Xanthosine 5'-phosphate + NADH + H+ (R01130, EC 1.1.1.205). Catalysed by IMP dehydrogenase: LIF_A1605.
* Xanthosine 5'-phosphate <=> Xanthine. Xanthosine 5'-phosphate + Diphosphate <=> Xanthine + 5-Phospho-alpha-D-ribose 1-diphosphate (R02142, EC 2.4.2.8). Catalysed by hypoxanthine phosphoribosyltransferase: hpt (LIF_A3428).
* Xanthosine 5'-phosphate <=> Xanthosine. Xanthosine 5'-phosphate + H2O <=> Xanthosine + Orthophosphate (R02719, EC 3.1.3.5). Catalysed by 5'/3'-nucleotidase: surE (LIF_A3096).
* Xanthosine <=> Xanthine. Xanthosine + Orthophosphate <=> Xanthine + alpha-D-Ribose 1-phosphate (R02297, EC 2.4.2.1). Catalysed by purine/pyrimidine-nucleoside phosphorylase: LIF_A0790.
* Sulfate <=> Adenylyl sulfate. ATP + Sulfate <=> Diphosphate + Adenylyl sulfate (R00529, EC 2.7.7.4). Catalysed by sulfate adenylyltransferase subunit 1: cysN (LIF_A3366); sulfate adenylyltransferase subunit 2: cysD (LIF_A3367).
* 5-Phosphoribosylamine <=> 5-Phospho-alpha-D-ribose 1-diphosphate. 5-Phosphoribosylamine + Diphosphate + L-Glutamate <=> L-Glutamine + 5-Phospho-alpha-D-ribose 1-diphosphate + H2O (R01072, EC 2.4.2.14). Catalysed by amidophosphoribosyltransferase: purF (LIF_A3259).
* L-Leucine <=> 4-Methyl-2-oxopentanoate. L-Leucine + 2-Oxoglutarate <=> 4-Methyl-2-oxopentanoate + L-Glutamate (R01090, EC 2.6.1.42). Catalysed by branched-chain amino acid aminotransferase: ilvE.
* Butanoyl-CoA <=> Crotonoyl-CoA. Butanoyl-CoA + FAD <=> FADH2 + Crotonoyl-CoA (R01175, EC 1.3.8.7). Catalysed by acyl-CoA dehydrogenase: LIF_A0916, caiA (LIF_A1550), caiA (LIF_A2697), caiA (LIF_A2916).
* beta-D-Glucose <=> beta-D-Glucose 6-phosphate. ATP + beta-D-Glucose <=> ADP + beta-D-Glucose 6-phosphate (R01600, EC 2.7.1.2). Catalysed by glucokinase: nagC.
* Apo-[acyl-carrier protein] <=> Acyl-carrier protein. CoA + Apo-[acyl-carrier protein] <=> Adenosine 3',5'-bisphosphate + Acyl-carrier protein (R01625, EC 2.7.8.7). Catalysed by holo-[acyl-carrier protein] synthase: acpS (LIF_A2649).
* alpha-D-Glucose <=> alpha-D-Glucose 6-phosphate. ATP + alpha-D-Glucose <=> ADP + alpha-D-Glucose 6-phosphate (R01786, EC 2.7.1.2). Catalysed by glucokinase: nagC.
* N-Acetylornithine <=> N-Acetyl-L-glutamate 5-semialdehyde. N-Acetylornithine + 2-Oxoglutarate <=> N-Acetyl-L-glutamate 5-semialdehyde + L-Glutamate (R02283, EC 2.6.1.11). Catalysed by acetylornithine/N-succinyldiaminopimelate aminotransferase: argD (LIF_A1751).
* (S)-3-Hydroxybutanoyl-CoA <=> Crotonoyl-CoA. (S)-3-Hydroxybutanoyl-CoA <=> Crotonoyl-CoA + H2O (R03026, EC 4.2.1.150). Catalysed by short-chain-enoyl-CoA hydratase: LIF_A0972, caiD (LIF_A1847).
* (S)-2-Methylbutanoyl-CoA <=> 2-Methylbut-2-enoyl-CoA. (S)-2-Methylbutanoyl-CoA + Acceptor <=> 2-Methylbut-2-enoyl-CoA + Reduced acceptor (R03172, EC 1.3.8.7). Catalysed by acyl-CoA dehydrogenase: LIF_A0916, caiA.
* 5-Phosphoribosylamine <=> 5'-Phosphoribosylglycinamide. ATP + 5-Phosphoribosylamine + Glycine <=> ADP + Orthophosphate + 5'-Phosphoribosylglycinamide (R04144, EC 6.3.4.13). Catalysed by phosphoribosylamine---glycine ligase: purD (LIF_A3017).
* 5'-Phosphoribosylglycinamide <=> 5'-Phosphoribosyl-N-formylglycinamide. 10-Formyltetrahydrofolate + 5'-Phosphoribosylglycinamide <=> Tetrahydrofolate + 5'-Phosphoribosyl-N-formylglycinamide (R04325, EC 2.1.2.2). Catalysed by phosphoribosylglycinamide formyltransferase 1: purN (LIF_A1861).
* 5'-Phosphoribosyl-N-formylglycinamide <=> 2-(Formamido)-N1-(5'-phosphoribosyl)acetamidine. ATP + 5'-Phosphoribosyl-N-formylglycinamide + L-Glutamine + H2O <=> ADP + Orthophosphate + 2-(Formamido)-N1-(5'-phosphoribosyl)acetamidine + L-Glutamate (R04463, EC 6.3.5.3). Catalysed by phosphoribosylformylglycinamidine synthase subunit PurS: purS (LIF_A2820); phosphoribosylformylglycinamidine synthase subunit PurQ / glutaminase: purL; phosphoribosylformylglycinamidine synthase subunit PurL: purL (LIF_A1062).
* 2-(Formamido)-N1-(5'-phosphoribosyl)acetamidine <=> Aminoimidazole ribotide. ATP + 2-(Formamido)-N1-(5'-phosphoribosyl)acetamidine <=> ADP + Orthophosphate + Aminoimidazole ribotide (R04208, EC 6.3.3.1). Catalysed by phosphoribosylformylglycinamidine cyclo-ligase: purM (LIF_A2386).
* Aminoimidazole ribotide <=> 5-Carboxyamino-1-(5-phospho-D-ribosyl)imidazole. ATP + Aminoimidazole ribotide + HCO3- <=> ADP + Orthophosphate + 5-Carboxyamino-1-(5-phospho-D-ribosyl)imidazole (R07404, EC 6.3.4.18). Catalysed by 5-(carboxyamino)imidazole ribonucleotide synthase: purK (LIF_A1173).
* 5-Carboxyamino-1-(5-phospho-D-ribosyl)imidazole <=> 1-(5-Phospho-D-ribosyl)-5-amino-4-imidazolecarboxylate (R07405, EC 5.4.99.18). Catalysed by 5-(carboxyamino)imidazole ribonucleotide mutase: purE (LIF_A1174).
* 1-(5-Phospho-D-ribosyl)-5-amino-4-imidazolecarboxylate <=> 1-(5'-Phosphoribosyl)-5-amino-4-(N-succinocarboxamide)-imidazole. ATP + 1-(5-Phospho-D-ribosyl)-5-amino-4-imidazolecarboxylate + L-Aspartate <=> ADP + Orthophosphate + 1-(5'-Phosphoribosyl)-5-amino-4-(N-succinocarboxamide)-imidazole (R04591, EC 6.3.2.6). Catalysed by phosphoribosylaminoimidazole-succinocarboxamide synthase: purC (LIF_A2821).
* 1-(5'-Phosphoribosyl)-5-amino-4-(N-succinocarboxamide)-imidazole <=> 1-(5'-Phosphoribosyl)-5-amino-4-imidazolecarboxamide. 1-(5'-Phosphoribosyl)-5-amino-4-(N-succinocarboxamide)-imidazole <=> Fumarate + 1-(5'-Phosphoribosyl)-5-amino-4-imidazolecarboxamide (R04559, EC 4.3.2.2). Catalysed by adenylosuccinate lyase: purB (LIF_A2488).
* 1-(5'-Phosphoribosyl)-5-amino-4-imidazolecarboxamide <=> 1-(5'-Phosphoribosyl)-5-formamido-4-imidazolecarboxamide. 10-Formyltetrahydrofolate + 1-(5'-Phosphoribosyl)-5-amino-4-imidazolecarboxamide <=> Tetrahydrofolate + 1-(5'-Phosphoribosyl)-5-formamido-4-imidazolecarboxamide (R04560, EC 2.1.2.3). Catalysed by phosphoribosylaminoimidazolecarboxamide formyltransferase / IMP cyclohydrolase: purH.
* 5'-Phosphoribosylglycinamide <=> 5'-Phosphoribosyl-N-formylglycinamide. Formate + ATP + 5'-Phosphoribosylglycinamide <=> ADP + Orthophosphate + 5'-Phosphoribosyl-N-formylglycinamide (R06974, EC 6.3.1.21). Catalysed by phosphoribosylglycinamide formyltransferase 2: purT (LIF_A3404).
* 2-Octaprenyl-6-methoxy-1,4-benzoquinone <=> 2-Octaprenyl-3-methyl-6-methoxy-1,4-benzoquinone. 2-Octaprenyl-6-methoxy-1,4-benzoquinone + S-Adenosyl-L-methionine <=> 2-Octaprenyl-3-methyl-6-methoxy-1,4-benzoquinone + S-Adenosyl-L-homocysteine (R04990). Catalysed by demethylmenaquinone methyltransferase / 2-methoxy-6-polyprenyl-1,4-benzoquinol methylase: ubiE.
* UDP-glucose <=> D-Glucose 1-phosphate. UTP + D-Glucose 1-phosphate <=> Diphosphate + UDP-glucose (R00289, EC 2.7.7.9). Catalysed by UTP--glucose-1-phosphate uridylyltransferase: LIF_B206.
* Sucrose <=> D-Fructose. Sucrose + H2O <=> D-Fructose + D-Glucose (R00801, EC 3.2.1.20). Catalysed by alpha-glucosidase: amyA (LIF_A1176).
* Enzyme N6-(dihydrolipoyl)lysine + NAD+ <=> Enzyme N6-(lipoyl)lysine + NADH + H+ (R07618, EC 1.8.1.4). Catalysed by dihydrolipoyl dehydrogenase: lpd.

Other genes on the map:
* plsX (LIF_A1027): fatty acid/phospholipid synthesis protein [K03621; EC 2.3.1.274]

This pathway is Biosynthesis of secondary metabolites - Leptospira interrogans serovar Lai IPAV.
KEGG pathway lie01110

Modules complete in this genome:
* Lysine biosynthesis, DAP aminotransferase pathway, aspartate => lysine (M00527)
* Valine/isoleucine biosynthesis, pyruvate => valine / 2-oxobutanoate => isoleucine (M00019)
* Cysteine biosynthesis, serine => cysteine (M00021)
* Tryptophan biosynthesis, chorismate => tryptophan (M00023)
* Pantothenate biosynthesis, valine/L-aspartate => pantothenate (M00119)
* Threonine biosynthesis, aspartate => homoserine => threonine (M00018)
* Leucine biosynthesis, 2-oxoisovalerate => 2-oxoisocaproate (M00432)
* dTDP-L-Rha biosynthesis, Glc-1P => dTDP-L-Rha (M00793)

Related pathways:
* Glycolysis / Gluconeogenesis; Citrate cycle (TCA cycle); Pentose phosphate pathway; Ascorbate and aldarate metabolism; Ubiquinone and other terpenoid-quinone biosynthesis; Arginine biosynthesis; Purine metabolism; Alanine, aspartate and glutamate metabolism; Glycine, serine and threonine metabolism; Monobactam biosynthesis; Cysteine and methionine metabolism; Valine, leucine and isoleucine degradation; Valine, leucine and isoleucine biosynthesis; Lysine biosynthesis; Carbapenem biosynthesis; Histidine metabolism; Tryptophan metabolism; Phenylalanine, tyrosine and tryptophan biosynthesis; Novobiocin biosynthesis; Cyanoamino acid metabolism; Starch and sucrose metabolism; Streptomycin biosynthesis; Polyketide sugar unit biosynthesis; Acarbose and validamycin biosynthesis; Glycerophospholipid metabolism; alpha-Linolenic acid metabolism; Glyoxylate and dicarboxylate metabolism; Butanoate metabolism; Riboflavin metabolism; Pantothenate and CoA biosynthesis; Porphyrin metabolism; Terpenoid backbone biosynthesis
